One subsystem of 1408268.58 (emmamglass/PATHGENN), a genome-scale metabolic model of Corynebacterium ulcerans FRC58: 17 reactions and 23 genes.
The model file names no subsystems; reactions are grouped by the subsystem or pathway that their identifiers have in BiGG, VMH, KEGG or MetaCyc, so a group may be only a fragment of its pathway.
Gene identifiers with a prefix, such as mem:Memar_0453, appear to be sequence matches in KEGG and can belong to other species.

- Acetyl-CoA + L-Serine <-> O-Acetyl-L-serine + CoA in the cytosol. Serine Acetyltransferase (EC 2.3.1.30), encoded by mem:Memar_0453 or cul:CULC22_01875 or mhz:Metho_0595.
- H2S + O-Acetyl-L-serine -> Acetate + L-Cysteine in the cytosol. Cysteine Synthase (EC 2.5.1.47, 2.5.1.65), encoded by cul:CULC22_01874.
- Succinyl-CoA + L-Homoserine -> O-Succinyl-L-homoserine + CoA in the cytosol. Homoserine O-Succinyltransferase (EC 2.3.1.46), encoded by cuq:Cul210931_0502.
- Acetyl-CoA + L-Homoserine -> O-Acetyl-L-homoserine + CoA in the cytosol. Acetyl-CoA:L-homoserine O-acetyltransferase (EC 2.3.1.31), encoded by cuq:Cul210931_0502.
- H2S + O-Acetyl-L-homoserine -> Acetate + Homocysteine in the cytosol. O-Acetyl-L-Homoserine:Hydrogen Sulfide S-(3-Amino-3-Carboxypropyl)Transferase (EC 2.5.1.49, 4.2.99.10), encoded by cuq:Cul210931_0509.
- S-Adenosyl-homocysteine + H2O <-> Homocysteine + Adenosine in the cytosol. ADENOSYLHOMOCYSTEINASE-RXN (EC 3.3.1.1), encoded by cuz:Cul05146_0608.
- 5-Methyltetrahydrofolate + Homocysteine <-> L-Methionine + Tetrahydrofolate in the cytosol. 5-Methyltetrahydrofolate:L-homocysteine S-methyltransferase (EC 2.1.1.13), encoded by cuc:CULC809_01107.
- H2O + L-Methionine + trdox <-> L-Methionine S-oxide + trdrd in the cytosol. L-methionine:oxidized-thioredoxin S-oxidoreductase (EC 1.8.4.13, 1.8.4.14), encoded by fis:FIS3754_11970.
- H2O + ATP + L-Methionine -> Phosphate + PPi + S-Adenosyl-L-methionine + H+ in the cytosol. Methionine Adenosyltransferase (EC 2.5.1.6), encoded by cuc:CULC809_01224.
- DNA cytosine + S-Adenosyl-L-methionine <-> DNA 5-methylcytosine + S-Adenosyl-homocysteine + H+ in the cytosol. DNA (cytosine-5-)-methyltransferase (EC 2.1.1.37), encoded by ank:AnaeK_3948 or aeq:AEQU_2084.
- 3-Mercaptolactate + NAD <-> Mercaptopyruvate + NADH + H+ in the cytosol. 3-Mercaptolactate:NAD+ oxidoreductase (EC 1.1.1.27), encoded by cue:CULC0102_0393 or cuc:CULC809_02073.
- Sulfite + Mercaptopyruvate <-> Pyruvate + H2S2O3 in the cytosol. 3-Mercaptopyruvate:cyanide sulfurtransferase (EC 2.8.1.2), encoded by cuq:Cul210931_0060 or cuz:Cul05146_0568 or bri:FDF13_08965 or cul:CULC22_02100.
- (2R)-3-Sulfolactate + NAD <-> 3-Sulfopyruvate + NADH + H+ in the cytosol. (R)-2-hydroxyacid:NAD+ oxidoreductase (EC 1.1.1.272, 1.1.1.337), encoded by cuq:Cul210931_1669.
- L-Serine <-> Dehydroalanine + H2O in the cytosol. L-Serine hydro-lyase (deaminating) (EC 4.3.1.17), encoded by cuc:CULC809_00413 or cuq:Cul210931_1223.
- methylthioribose-1-phosphate + Adenine -> 5-Methylthioadenosine + Phosphate in the cytosol. S-Methyl-5'-Thioadenosine:Phosphate S-Methyl-5-Thio-Alpha-D-Ribosyl-Transferase (EC 2.4.2.28), encoded by thep:DYI95_005460.
- S-Adenosylmethioninamine + Putrescine <-> Spermidine + H+ + 5-Methylthioadenosine in the cytosol. Putrescine Aminopropyltransferase (EC 2.5.1.16), encoded by cfus:CYFUS_005607.
- Spermine + H+ + 5-Methylthioadenosine <-> Spermidine + S-Adenosylmethioninamine in the cytosol. S-Adenosylmethioninamine:Spermidine 3-Aminopropyltransferase (EC 2.5.1.16, 2.5.1.22), encoded by cfus:CYFUS_005607.

Genes: cuz:Cul05146_0608, mem:Memar_0453, cul:CULC22_01875, mhz:Metho_0595, cuq:Cul210931_0502, cul:CULC22_01874, cue:CULC0102_0393, cuc:CULC809_02073, ank:AnaeK_3948, aeq:AEQU_2084, cuc:CULC809_01107, cuq:Cul210931_1669, cuc:CULC809_00413, cuq:Cul210931_1223, cuq:Cul210931_0060, cuz:Cul05146_0568, bri:FDF13_08965, cul:CULC22_02100, fis:FIS3754_11970, thep:DYI95_005460, cfus:CYFUS_005607, cuc:CULC809_01224, cuq:Cul210931_0509

Subsystem: Cysteine and methionine metabolism